A KEGG organism pathway
Organism: Scandinavium goeteborgense (Prokaryotes > Bacteria > Enterobacteria > Scandinavium) (part 1 of 3)
The steps and any description are KEGG's general ones. This genome's genes are matched to them by orthology.

[Reaction sequence 1]
1. L-Glutamate <=> L-Glutamyl-tRNA(Glu). tRNA(Glu) + L-Glutamate + ATP <=> L-Glutamyl-tRNA(Glu) + Diphosphate + AMP (R05578, EC 6.1.1.17). Catalysed by glutamyl-tRNA synthetase: gltX (A8O29_006675).
2. L-Glutamyl-tRNA(Glu) <=> (S)-4-Amino-5-oxopentanoate. L-Glutamyl-tRNA(Glu) + NADPH + H+ <=> (S)-4-Amino-5-oxopentanoate + tRNA(Glu) + NADP+ (R04109, EC 1.2.1.70). Catalysed by glutamyl-tRNA reductase: hemA (A8O29_009855).
3. (S)-4-Amino-5-oxopentanoate <=> 5-Aminolevulinate. 5-Aminolevulinate <=> (S)-4-Amino-5-oxopentanoate (R02272, EC 5.4.3.8). Catalysed by glutamate-1-semialdehyde 2,1-aminomutase: hemL (A8O29_018820).
4. 5-Aminolevulinate <=> Porphobilinogen. 2 5-Aminolevulinate <=> Porphobilinogen + 2 H2O (R00036, EC 4.2.1.24). Catalysed by porphobilinogen synthase: hemB (A8O29_018150).
5. Porphobilinogen <=> Hydroxymethylbilane. 4 Porphobilinogen + H2O <=> Hydroxymethylbilane + 4 Ammonia (R00084, EC 2.5.1.61). Catalysed by hydroxymethylbilane synthase: hemC (A8O29_021685).
6. Hydroxymethylbilane <=> Uroporphyrinogen III. Hydroxymethylbilane <=> Uroporphyrinogen III + H2O (R03165, EC 4.2.1.75). Catalysed by uroporphyrinogen-III synthase: hemD (A8O29_021690).
7. Uroporphyrinogen III <=> Coproporphyrinogen III. Uroporphyrinogen III <=> Coproporphyrinogen III + 4 CO2 (R03197, EC 4.1.1.37). Catalysed by uroporphyrinogen decarboxylase: hemE (A8O29_021305).
8. Coproporphyrinogen III <=> Protoporphyrinogen IX. Coproporphyrinogen III + Oxygen <=> Protoporphyrinogen IX + 2 CO2 + 2 H2O (R03220, EC 1.3.3.3). Catalysed by coproporphyrinogen III oxidase: hemF (A8O29_006495). Alternatively: Coproporphyrinogen III + 2 S-Adenosyl-L-methionine <=> Protoporphyrinogen IX + 2 CO2 + 2 L-Methionine + 2 5'-Deoxyadenosine (R06895, EC 1.3.98.3). Catalysed by oxygen-independent coproporphyrinogen III oxidase: hemN (A8O29_022285).
9. Protoporphyrinogen IX <=> Protoporphyrin. Protoporphyrinogen IX + 3 Quinone <=> Protoporphyrin + 3 Hydroquinone (R09489, EC 1.3.5.3). Catalysed by menaquinone-dependent protoporphyrinogen oxidase: hemG (A8O29_021470).
10. Protoporphyrin <=> Heme. Protoporphyrin + Fe2+ <=> Heme + 2 H+ (R00310, EC 4.98.1.1). Catalysed by protoporphyrin/coproporphyrin ferrochelatase: hemH (A8O29_017495).

[Reaction sequence 2]
1. Pyruvate <=> (S)-2-Acetolactate. (S)-2-Acetolactate + CO2 <=> 2 Pyruvate (R00226, EC 2.2.1.6). Catalysed by acetolactate synthase I/II/III large subunit: ilvB (A8O29_000840), ilvI (A8O29_019210), A8O29_021870; acetolactate synthase I/III small subunit: ilvN (A8O29_000845), ilvN (A8O29_019205); acetolactate synthase II small subunit: ilvM (A8O29_021865).
2. (S)-2-Acetolactate <=> 3-Hydroxy-3-methyl-2-oxobutanoic acid (R05071, EC 1.1.1.86). Catalysed by ketol-acid reductoisomerase: ilvC (A8O29_021840).
3. 3-Hydroxy-3-methyl-2-oxobutanoic acid <=> (R)-2,3-Dihydroxy-3-methylbutanoate. (R)-2,3-Dihydroxy-3-methylbutanoate + NADP+ <=> 3-Hydroxy-3-methyl-2-oxobutanoic acid + NADPH + H+ (R04440, EC 1.1.1.86). Catalysed by ketol-acid reductoisomerase: ilvC.
- Alternative to steps 2-3: (S)-2-Acetolactate => (R)-2,3-Dihydroxy-3-methylbutanoate. (R)-2,3-Dihydroxy-3-methylbutanoate + NADP+ <=> (S)-2-Acetolactate + NADPH + H+ (R04439, EC 1.1.1.86). Catalysed by ketol-acid reductoisomerase: ilvC.
4. (R)-2,3-Dihydroxy-3-methylbutanoate <=> 3-Methyl-2-oxobutanoic acid. (R)-2,3-Dihydroxy-3-methylbutanoate <=> 3-Methyl-2-oxobutanoic acid + H2O (R04441, EC 4.2.1.9). Catalysed by dihydroxy-acid dehydratase: ilvD (A8O29_021855).
5. 3-Methyl-2-oxobutanoic acid <=> L-Valine. L-Valine + 2-Oxoglutarate <=> 3-Methyl-2-oxobutanoic acid + L-Glutamate (R01214, EC 2.6.1.42). Catalysed by branched-chain amino acid aminotransferase: A8O29_021860.
6. New starting compound: 2-Oxobutanoate <=> (S)-2-Aceto-2-hydroxybutanoate. Pyruvate + 2-Oxobutanoate <=> (S)-2-Aceto-2-hydroxybutanoate + CO2 (R08648, EC 2.2.1.6). Catalysed by acetolactate synthase I/II/III large subunit: ilvB, ilvI, A8O29_021870; acetolactate synthase I/III small subunit: ilvN; acetolactate synthase II small subunit: ilvM.
7. (S)-2-Aceto-2-hydroxybutanoate <=> (R)-3-Hydroxy-3-methyl-2-oxopentanoate (R05069, EC 1.1.1.86). Catalysed by ketol-acid reductoisomerase: ilvC.
8. (R)-3-Hydroxy-3-methyl-2-oxopentanoate <=> (R)-2,3-Dihydroxy-3-methylpentanoate. (R)-2,3-Dihydroxy-3-methylpentanoate + NADP+ <=> (R)-3-Hydroxy-3-methyl-2-oxopentanoate + NADPH + H+ (R05068, EC 1.1.1.86). Catalysed by ketol-acid reductoisomerase: ilvC.
9. (R)-2,3-Dihydroxy-3-methylpentanoate <=> (S)-3-Methyl-2-oxopentanoic acid. (R)-2,3-Dihydroxy-3-methylpentanoate <=> (S)-3-Methyl-2-oxopentanoic acid + H2O (R05070, EC 4.2.1.9). Catalysed by dihydroxy-acid dehydratase: ilvD.
10. (S)-3-Methyl-2-oxopentanoic acid <=> L-Isoleucine. L-Isoleucine + 2-Oxoglutarate <=> (S)-3-Methyl-2-oxopentanoic acid + L-Glutamate (R02199, EC 2.6.1.42). Catalysed by branched-chain amino acid aminotransferase: A8O29_021860.

[Reaction sequence 3]
1. 5-Phospho-alpha-D-ribose 1-diphosphate <=> 1-(5-Phospho-D-ribosyl)-ATP. 1-(5-Phospho-D-ribosyl)-ATP + Diphosphate <=> ATP + 5-Phospho-alpha-D-ribose 1-diphosphate (R01071, EC 2.4.2.17). Catalysed by ATP phosphoribosyltransferase: hisG (A8O29_008215).
2. 1-(5-Phospho-D-ribosyl)-ATP <=> Phosphoribosyl-AMP. 1-(5-Phospho-D-ribosyl)-ATP + H2O <=> Phosphoribosyl-AMP + Diphosphate (R04035, EC 3.6.1.31). Catalysed by phosphoribosyl-AMP cyclohydrolase / phosphoribosyl-ATP pyrophosphohydrolase: A8O29_008180.
3. Phosphoribosyl-AMP <=> 5-(5-Phospho-D-ribosylaminoformimino)-1-(5-phosphoribosyl)-imidazole-4-carboxamide. Phosphoribosyl-AMP + H2O <=> 5-(5-Phospho-D-ribosylaminoformimino)-1-(5-phosphoribosyl)-imidazole-4-carboxamide (R04037, EC 3.5.4.19). Catalysed by phosphoribosyl-AMP cyclohydrolase / phosphoribosyl-ATP pyrophosphohydrolase: A8O29_008180.
4. 5-(5-Phospho-D-ribosylaminoformimino)-1-(5-phosphoribosyl)-imidazole-4-carboxamide <=> N-(5'-Phospho-D-1'-ribulosylformimino)-5-amino-1-(5''-phospho-D-ribosyl)-4-imidazolecarboxamide (R04640, EC 5.3.1.16). Catalysed by phosphoribosylformimino-5-aminoimidazole carboxamide ribotide isomerase: hisA (A8O29_008190).
5. N-(5'-Phospho-D-1'-ribulosylformimino)-5-amino-1-(5''-phospho-D-ribosyl)-4-imidazolecarboxamide <=> D-erythro-1-(Imidazol-4-yl)glycerol 3-phosphate. N-(5'-Phospho-D-1'-ribulosylformimino)-5-amino-1-(5''-phospho-D-ribosyl)-4-imidazolecarboxamide + L-Glutamine <=> D-erythro-1-(Imidazol-4-yl)glycerol 3-phosphate + 1-(5'-Phosphoribosyl)-5-amino-4-imidazolecarboxamide + L-Glutamate (R04558, EC 4.3.2.10). Catalysed by imidazole glycerol-phosphate synthase subunit HisF: hisF (A8O29_008185); imidazole glycerol-phosphate synthase subunit HisH: hisH (A8O29_008195).
6. D-erythro-1-(Imidazol-4-yl)glycerol 3-phosphate <=> 3-(Imidazol-4-yl)-2-oxopropyl phosphate. D-erythro-1-(Imidazol-4-yl)glycerol 3-phosphate <=> 3-(Imidazol-4-yl)-2-oxopropyl phosphate + H2O (R03457, EC 4.2.1.19). Catalysed by imidazoleglycerol-phosphate dehydratase / histidinol-phosphatase: hisB (A8O29_008200).
7. 3-(Imidazol-4-yl)-2-oxopropyl phosphate <=> L-Histidinol phosphate. L-Histidinol phosphate + 2-Oxoglutarate <=> 3-(Imidazol-4-yl)-2-oxopropyl phosphate + L-Glutamate (R03243, EC 2.6.1.9). Catalysed by histidinol-phosphate aminotransferase: hisC (A8O29_008205).
8. L-Histidinol phosphate <=> L-Histidinol. L-Histidinol phosphate + H2O <=> L-Histidinol + Orthophosphate (R03013, EC 3.1.3.15). Catalysed by imidazoleglycerol-phosphate dehydratase / histidinol-phosphatase: hisB.
9. L-Histidinol <=> L-Histidinal. L-Histidinol + NAD+ <=> L-Histidinal + NADH + H+ (R03012, EC 1.1.1.23). Catalysed by histidinol dehydrogenase: hisD (A8O29_008210).
10. L-Histidinal <=> L-Histidine. L-Histidinal + H2O + NAD+ <=> L-Histidine + NADH + H+ (R01163, EC 1.1.1.23). Catalysed by histidinol dehydrogenase: hisD.

[Reaction sequence 4]
1. GTP <=> 2,5-Diamino-6-(5-phospho-D-ribosylamino)pyrimidin-4(3H)-one. GTP + 4 H2O <=> Formate + 2,5-Diamino-6-(5-phospho-D-ribosylamino)pyrimidin-4(3H)-one + 2 Orthophosphate (R00425, EC 3.5.4.25). Catalysed by GTP cyclohydrolase II: ribA (A8O29_013055).
2. 2,5-Diamino-6-(5-phospho-D-ribosylamino)pyrimidin-4(3H)-one <=> 5-Amino-6-(5'-phosphoribosylamino)uracil. 2,5-Diamino-6-(5-phospho-D-ribosylamino)pyrimidin-4(3H)-one + H2O <=> 5-Amino-6-(5'-phosphoribosylamino)uracil + Ammonia (R03459, EC 3.5.4.26). Catalysed by diaminohydroxyphosphoribosylaminopyrimidine deaminase / 5-amino-6-(5-phosphoribosylamino)uracil reductase: ribD (A8O29_017920).
3. 5-Amino-6-(5'-phosphoribosylamino)uracil <=> 5-Amino-6-(5'-phospho-D-ribitylamino)uracil. 5-Amino-6-(5'-phospho-D-ribitylamino)uracil + NADP+ <=> 5-Amino-6-(5'-phosphoribosylamino)uracil + NADPH + H+ (R03458, EC 1.1.1.193). Catalysed by diaminohydroxyphosphoribosylaminopyrimidine deaminase / 5-amino-6-(5-phosphoribosylamino)uracil reductase: ribD.
4. 5-Amino-6-(5'-phospho-D-ribitylamino)uracil <=> 5-Amino-6-(1-D-ribitylamino)uracil. 5-Amino-6-(5'-phospho-D-ribitylamino)uracil + H2O <=> 5-Amino-6-(1-D-ribitylamino)uracil + Orthophosphate (R07280, EC 3.1.3.104). Catalysed by FMN hydrolase / 5-amino-6-(5-phospho-D-ribitylamino)uracil phosphatase: A8O29_015375; FMN hydrolase / 5-amino-6-(5-phospho-D-ribitylamino)uracil phosphatase: yigB (A8O29_021650).
5. New starting compound: D-Ribulose 5-phosphate <=> L-3,4-Dihydroxybutan-2-one 4-phosphate. D-Ribulose 5-phosphate <=> L-3,4-Dihydroxybutan-2-one 4-phosphate + Formate (R07281, EC 4.1.99.12). Catalysed by 3,4-dihydroxy 2-butanone 4-phosphate synthase: ribB (A8O29_003940).
6. 5-Amino-6-(1-D-ribitylamino)uracil + L-3,4-Dihydroxybutan-2-one 4-phosphate <=> 6,7-Dimethyl-8-(D-ribityl)lumazine. 5-Amino-6-(1-D-ribitylamino)uracil + L-3,4-Dihydroxybutan-2-one 4-phosphate <=> 6,7-Dimethyl-8-(D-ribityl)lumazine + 2 H2O + Orthophosphate (R04457, EC 2.5.1.78). Catalysed by 6,7-dimethyl-8-ribityllumazine synthase: ribE (A8O29_017915).
7. 6,7-Dimethyl-8-(D-ribityl)lumazine <=> Riboflavin. 2 6,7-Dimethyl-8-(D-ribityl)lumazine <=> Riboflavin + 5-Amino-6-(1-D-ribitylamino)uracil (R00066, EC 2.5.1.9). Catalysed by riboflavin synthase: A8O29_010420.
8. Riboflavin <=> FMN. ATP + Riboflavin <=> ADP + FMN (R00549, EC 2.7.1.26). Catalysed by riboflavin kinase / FMN adenylyltransferase: ribF (A8O29_019450).
9. FMN <=> FAD. ATP + FMN <=> Diphosphate + FAD (R00161, EC 2.7.7.2). Catalysed by riboflavin kinase / FMN adenylyltransferase: ribF.

[Reaction sequence 5]
1. Chorismate <=> Isochorismate (R01717, EC 5.4.4.2). Catalysed by isochorismate synthase: entC (A8O29_016600); menaquinone-specific isochorismate synthase: menF (A8O29_007155).
2. Isochorismate <=> 2-Succinyl-5-enolpyruvyl-6-hydroxy-3-cyclohexene-1-carboxylate. Isochorismate + 2-Oxoglutarate <=> 2-Succinyl-5-enolpyruvyl-6-hydroxy-3-cyclohexene-1-carboxylate + CO2 (R08165, EC 2.2.1.9). Catalysed by 2-succinyl-5-enolpyruvyl-6-hydroxy-3-cyclohexene-1-carboxylate synthase: menD (A8O29_007160).
3. 2-Succinyl-5-enolpyruvyl-6-hydroxy-3-cyclohexene-1-carboxylate <=> (1R,6R)-6-Hydroxy-2-succinylcyclohexa-2,4-diene-1-carboxylate. 2-Succinyl-5-enolpyruvyl-6-hydroxy-3-cyclohexene-1-carboxylate <=> (1R,6R)-6-Hydroxy-2-succinylcyclohexa-2,4-diene-1-carboxylate + Pyruvate (R08166, EC 4.2.99.20). Catalysed by 2-succinyl-6-hydroxy-2,4-cyclohexadiene-1-carboxylate synthase: menH (A8O29_007165).
4. (1R,6R)-6-Hydroxy-2-succinylcyclohexa-2,4-diene-1-carboxylate <=> 2-Succinylbenzoate. 2-Succinylbenzoate + H2O <=> (1R,6R)-6-Hydroxy-2-succinylcyclohexa-2,4-diene-1-carboxylate (R04031, EC 4.2.1.113). Catalysed by o-succinylbenzoate synthase: menC (A8O29_007175).
5. 2-Succinylbenzoate <=> 2-Succinylbenzoyl-CoA. ATP + 2-Succinylbenzoate + CoA <=> AMP + Diphosphate + 2-Succinylbenzoyl-CoA (R04030, EC 6.2.1.26). Catalysed by o-succinylbenzoate---CoA ligase: menE (A8O29_007180).
6. 2-Succinylbenzoyl-CoA <=> 1,4-Dihydroxy-2-naphthoyl-CoA. 2-Succinylbenzoyl-CoA <=> 1,4-Dihydroxy-2-naphthoyl-CoA + H2O (R07263, EC 4.1.3.36). Catalysed by naphthoate synthase: menB (A8O29_007170).
7. 1,4-Dihydroxy-2-naphthoyl-CoA <=> 1,4-Dihydroxy-2-naphthoate. 1,4-Dihydroxy-2-naphthoyl-CoA + H2O <=> 1,4-Dihydroxy-2-naphthoate + CoA (R07262, EC 3.1.2.28). Catalysed by 1,4-dihydroxy-2-naphthoyl-CoA hydrolase: menI (A8O29_010265).
8. 1,4-Dihydroxy-2-naphthoate + all-trans-Polyprenyl diphosphate <=> Demethylmenaquinol. all-trans-Polyprenyl diphosphate + 1,4-Dihydroxy-2-naphthoate <=> Demethylmenaquinol + Diphosphate + CO2 (R10757, EC 2.5.1.74). Catalysed by 1,4-dihydroxy-2-naphthoate polyprenyltransferase: menA (A8O29_022045).
9. Demethylmenaquinol <=> Menaquinol. Demethylmenaquinol + S-Adenosyl-L-methionine <=> Menaquinol + S-Adenosyl-L-homocysteine (R09736, EC 2.1.1.163). Catalysed by demethylmenaquinone methyltransferase / 2-methoxy-6-polyprenyl-1,4-benzoquinol methylase: ubiE (A8O29_021545).

[Reaction sequence 6]
1. Chorismate <=> 4-Hydroxybenzoate. 4-Hydroxybenzoate + Pyruvate <=> Chorismate (R01302, EC 4.1.3.40). Catalysed by chorismate lyase: ubiC (A8O29_021105).
2. 4-Hydroxybenzoate + all-trans-Polyprenyl diphosphate <=> 4-Hydroxy-3-polyprenylbenzoate. all-trans-Polyprenyl diphosphate + 4-Hydroxybenzoate <=> 4-Hydroxy-3-polyprenylbenzoate + Diphosphate (R05000, EC 2.5.1.39). Catalysed by 4-hydroxybenzoate polyprenyltransferase: ubiA (A8O29_021100).
3. 4-Hydroxy-3-polyprenylbenzoate <=> 2-Polyprenylphenol. 2-Polyprenylphenol + CO2 <=> 4-Hydroxy-3-polyprenylbenzoate (R04985, EC 4.1.1.98). Catalysed by 4-hydroxy-3-polyprenylbenzoate decarboxylase: ubiD (A8O29_021505); flavin prenyltransferase: A8O29_006945.
4. 2-Polyprenylphenol <=> 2-Polyprenyl-6-hydroxyphenol. 2-Polyprenylphenol + NADPH + H+ + Oxygen <=> 2-Polyprenyl-6-hydroxyphenol + NADP+ + H2O (R08768, EC 1.14.13.240). Catalysed by 2-polyprenylphenol 6-hydroxylase: ubiI (A8O29_004445).
5. 2-Polyprenyl-6-hydroxyphenol <=> 2-Polyprenyl-6-methoxyphenol. 2-Polyprenyl-6-hydroxyphenol + S-Adenosyl-L-methionine <=> 2-Polyprenyl-6-methoxyphenol + S-Adenosyl-L-homocysteine (R08769, EC 2.1.1.222). Catalysed by 2-polyprenyl-6-hydroxyphenyl methylase / 3-demethylubiquinone-9 3-methyltransferase: ubiG (A8O29_007260).
6. 2-Polyprenyl-6-methoxyphenol <=> 2-Methoxy-6-all-trans-polyprenyl-1,4-benzoquinol. 2-Polyprenyl-6-methoxyphenol + Oxygen <=> 2-Methoxy-6-all-trans-polyprenyl-1,4-benzoquinol + H2O (R12658, EC 1.14.13.-). Catalysed by 2-octaprenyl-6-methoxyphenol hydroxylase: ubiH (A8O29_004440).
7. 2-Methoxy-6-all-trans-polyprenyl-1,4-benzoquinol <=> 5-Methoxy-2-methyl-3-(all-trans-polyprenyl)benzene-1,4-diol. S-Adenosyl-L-methionine + 2-Methoxy-6-all-trans-polyprenyl-1,4-benzoquinol <=> S-Adenosyl-L-homocysteine + 5-Methoxy-2-methyl-3-(all-trans-polyprenyl)benzene-1,4-diol (R09737, EC 2.1.1.201). Catalysed by demethylmenaquinone methyltransferase / 2-methoxy-6-polyprenyl-1,4-benzoquinol methylase: ubiE.
8. 5-Methoxy-2-methyl-3-(all-trans-polyprenyl)benzene-1,4-diol <=> 3-Demethylubiquinol. 5-Methoxy-2-methyl-3-(all-trans-polyprenyl)benzene-1,4-diol + Reduced acceptor + Oxygen <=> 3-Demethylubiquinol + Acceptor + H2O (R12067, EC 1.14.99.60). Catalysed by 3-demethoxyubiquinol 3-hydroxylase: ubiF (A8O29_016260).
9. 3-Demethylubiquinol <=> Ubiquinol. S-Adenosyl-L-methionine + 3-Demethylubiquinol <=> S-Adenosyl-L-homocysteine + Ubiquinol (R12657, EC 2.1.1.64). Catalysed by 2-polyprenyl-6-hydroxyphenyl methylase / 3-demethylubiquinone-9 3-methyltransferase: ubiG.

[Reaction sequence 7]
1. D-Glyceraldehyde 3-phosphate + Pyruvate <=> 1-Deoxy-D-xylulose 5-phosphate. Pyruvate + D-Glyceraldehyde 3-phosphate <=> 1-Deoxy-D-xylulose 5-phosphate + CO2 (R05636, EC 2.2.1.7). Catalysed by 1-deoxy-D-xylulose-5-phosphate synthase: dxs (A8O29_017890).
2. 1-Deoxy-D-xylulose 5-phosphate <=> 2-C-Methyl-D-erythritol 4-phosphate. 2-C-Methyl-D-erythritol 4-phosphate + NADP+ <=> 1-Deoxy-D-xylulose 5-phosphate + NADPH + H+ (R05688, EC 1.1.1.267). Catalysed by 1-deoxy-D-xylulose-5-phosphate reductoisomerase: ispC (A8O29_018735).
3. 2-C-Methyl-D-erythritol 4-phosphate <=> 4-(Cytidine 5'-diphospho)-2-C-methyl-D-erythritol. 2-C-Methyl-D-erythritol 4-phosphate + CTP <=> 4-(Cytidine 5'-diphospho)-2-C-methyl-D-erythritol + Diphosphate (R05633, EC 2.7.7.60). Catalysed by 2-C-methyl-D-erythritol 4-phosphate cytidylyltransferase: ispD (A8O29_005065).
4. 4-(Cytidine 5'-diphospho)-2-C-methyl-D-erythritol <=> 2-Phospho-4-(cytidine 5'-diphospho)-2-C-methyl-D-erythritol. 4-(Cytidine 5'-diphospho)-2-C-methyl-D-erythritol + ATP <=> 2-Phospho-4-(cytidine 5'-diphospho)-2-C-methyl-D-erythritol + ADP (R05634, EC 2.7.1.148). Catalysed by 4-diphosphocytidyl-2-C-methyl-D-erythritol kinase: ispE (A8O29_009845).
5. 2-Phospho-4-(cytidine 5'-diphospho)-2-C-methyl-D-erythritol <=> 2-C-Methyl-D-erythritol 2,4-cyclodiphosphate. 2-Phospho-4-(cytidine 5'-diphospho)-2-C-methyl-D-erythritol <=> 2-C-Methyl-D-erythritol 2,4-cyclodiphosphate + CMP (R05637, EC 4.6.1.12). Catalysed by 2-C-methyl-D-erythritol 2,4-cyclodiphosphate synthase: ispF (A8O29_005070).
6. 2-C-Methyl-D-erythritol 2,4-cyclodiphosphate <=> 1-Hydroxy-2-methyl-2-butenyl 4-diphosphate. 2-C-Methyl-D-erythritol 2,4-cyclodiphosphate + 2 Reduced ferredoxin <=> 1-Hydroxy-2-methyl-2-butenyl 4-diphosphate + H2O + 2 Oxidized ferredoxin (R08689, EC 1.17.7.1). Catalysed by (E)-4-hydroxy-3-methylbut-2-enyl-diphosphate synthase: ispG (A8O29_006220). Alternatively: 1-Hydroxy-2-methyl-2-butenyl 4-diphosphate + H2O + Oxidized flavodoxin <=> 2-C-Methyl-D-erythritol 2,4-cyclodiphosphate + Reduced flavodoxin (R10859, EC 1.17.7.3). Catalysed by (E)-4-hydroxy-3-methylbut-2-enyl-diphosphate synthase: ispG.
7. 1-Hydroxy-2-methyl-2-butenyl 4-diphosphate <=> Isopentenyl diphosphate. 1-Hydroxy-2-methyl-2-butenyl 4-diphosphate + 2 Reduced ferredoxin + 2 H+ <=> Isopentenyl diphosphate + 2 Oxidized ferredoxin + H2O (R05884, EC 1.17.7.4). Catalysed by 4-hydroxy-3-methylbut-2-en-1-yl diphosphate reductase: ispH (A8O29_019430).
8. Isopentenyl diphosphate <=> Dimethylallyl diphosphate (R01123, EC 5.3.3.2). Catalysed by isopentenyl-diphosphate Delta-isomerase: idi (A8O29_004555).

[Reaction sequence 8]
1. L-Glutamyl-tRNA(Glu) <=> (S)-4-Amino-5-oxopentanoate. Reaction R04109 (hemA), as in step 2 of reaction sequence 1.
2. (S)-4-Amino-5-oxopentanoate <=> 5-Aminolevulinate. Reaction R02272 (hemL), as in step 3 of reaction sequence 1.
3. 5-Aminolevulinate <=> Porphobilinogen. Reaction R00036 (hemB), as in step 4 of reaction sequence 1.
4. Porphobilinogen <=> Hydroxymethylbilane. Reaction R00084 (hemC), as in step 5 of reaction sequence 1.
5. Hydroxymethylbilane <=> Uroporphyrinogen III. Reaction R03165 (hemD), as in step 6 of reaction sequence 1.
6. Uroporphyrinogen III <=> Precorrin 2. 2 S-Adenosyl-L-methionine + Uroporphyrinogen III <=> 2 S-Adenosyl-L-homocysteine + Precorrin 2 (R03194, EC 2.1.1.107). Catalysed by uroporphyrin-III C-methyltransferase / precorrin-2 dehydrogenase / sirohydrochlorin ferrochelatase: cobA (A8O29_002295), cobA (A8O29_005035); uroporphyrin-III C-methyltransferase: hemX (A8O29_021695).
7. Precorrin 2 <=> Sirohydrochlorin. Precorrin 2 + NAD+ <=> Sirohydrochlorin + NADH + H+ (R03947, EC 1.3.1.76). Catalysed by uroporphyrin-III C-methyltransferase / precorrin-2 dehydrogenase / sirohydrochlorin ferrochelatase: cobA.
8. Sirohydrochlorin <=> Siroheme. Siroheme + 2 H+ <=> Fe2+ + Sirohydrochlorin (R02864, EC 4.99.1.4). Catalysed by uroporphyrin-III C-methyltransferase / precorrin-2 dehydrogenase / sirohydrochlorin ferrochelatase: cobA.

[Reaction sequence 9]
1. Chorismate <=> 4-Hydroxybenzoate. Reaction R01302 (ubiC), as in step 1 of reaction sequence 6.
2. 4-Hydroxybenzoate + all-trans-Polyprenyl diphosphate <=> 4-Hydroxy-3-polyprenylbenzoate. Reaction R05000 (ubiA), as in step 2 of reaction sequence 6.
3. 4-Hydroxy-3-polyprenylbenzoate <=> 2-Polyprenylphenol. Reaction R04985 (ubiD, A8O29_006945), as in step 3 of reaction sequence 6.
4. 2-Polyprenylphenol <=> 2-Polyprenyl-6-hydroxyphenol. 2-Polyprenylphenol + Prephenate + Acceptor <=> 2-Polyprenyl-6-hydroxyphenol + Phenylpyruvate + CO2 + Reduced acceptor (R13439, EC 1.97.1.15). Catalysed by 2-(all-trans-polyprenyl)phenol 6-hydroxylase (prephenate) UbiU: A8O29_003335; 2-(all-trans-polyprenyl)phenol 6-hydroxylase (prephenate) UbiV: A8O29_003330.
5. 2-Polyprenyl-6-hydroxyphenol <=> 2-Polyprenyl-6-methoxyphenol. Reaction R08769 (ubiG), as in step 5 of reaction sequence 6.
6. 2-Polyprenyl-6-methoxyphenol <=> 2-Methoxy-6-all-trans-polyprenyl-1,4-benzoquinol. 2-Polyprenyl-6-methoxyphenol + Prephenate + Acceptor <=> 2-Methoxy-6-all-trans-polyprenyl-1,4-benzoquinol + Phenylpyruvate + CO2 + Reduced acceptor (R13440, EC 1.97.1.15). Catalysed by 2-(all-trans-polyprenyl)phenol 6-hydroxylase (prephenate) UbiU: A8O29_003335; 2-(all-trans-polyprenyl)phenol 6-hydroxylase (prephenate) UbiV: A8O29_003330.
7. 2-Methoxy-6-all-trans-polyprenyl-1,4-benzoquinol <=> 5-Methoxy-2-methyl-3-(all-trans-polyprenyl)benzene-1,4-diol. Reaction R09737 (ubiE), as in step 7 of reaction sequence 6.
8. 5-Methoxy-2-methyl-3-(all-trans-polyprenyl)benzene-1,4-diol <=> 3-Demethylubiquinol. 5-Methoxy-2-methyl-3-(all-trans-polyprenyl)benzene-1,4-diol + Prephenate + Acceptor <=> 3-Demethylubiquinol + Phenylpyruvate + CO2 + Reduced acceptor (R13441, EC 1.97.1.15). Catalysed by 2-(all-trans-polyprenyl)phenol 6-hydroxylase (prephenate) UbiU: A8O29_003335; 2-(all-trans-polyprenyl)phenol 6-hydroxylase (prephenate) UbiV: A8O29_003330.
9. 3-Demethylubiquinol <=> Ubiquinol. Reaction R12657 (ubiG), as in step 9 of reaction sequence 6.

[Reaction sequence 10]
1. Phosphoenolpyruvate + D-Erythrose 4-phosphate <=> 2-Dehydro-3-deoxy-D-arabino-heptonate 7-phosphate. Phosphoenolpyruvate + D-Erythrose 4-phosphate + H2O <=> 2-Dehydro-3-deoxy-D-arabino-heptonate 7-phosphate + Orthophosphate (R01826, EC 2.5.1.54). Catalysed by 3-deoxy-7-phosphoheptulonate synthase: aroF (A8O29_005840), aroH (A8O29_010230), aroG (A8O29_015905).
2. 2-Dehydro-3-deoxy-D-arabino-heptonate 7-phosphate <=> 3-Dehydroquinate. 2-Dehydro-3-deoxy-D-arabino-heptonate 7-phosphate <=> 3-Dehydroquinate + Orthophosphate (R03083, EC 4.2.3.4). Catalysed by 3-dehydroquinate synthase: aroB (A8O29_002260).
3. 3-Dehydroquinate <=> 3-Dehydroshikimate. 3-Dehydroquinate <=> 3-Dehydroshikimate + H2O (R03084, EC 4.2.1.10). Catalysed by 3-dehydroquinate dehydratase II: aroQ (A8O29_002865).
4. 3-Dehydroshikimate <=> Shikimate. Shikimate + NADP+ <=> 3-Dehydroshikimate + NADPH + H+ (R02413, EC 1.1.1.25). Catalysed by shikimate dehydrogenase: aroE (A8O29_002730).
5. Shikimate <=> Shikimate 3-phosphate. ATP + Shikimate <=> ADP + Shikimate 3-phosphate (R02412, EC 2.7.1.71). Catalysed by shikimate kinase: aroK (A8O29_002255), aroL (A8O29_018065).
6. Shikimate 3-phosphate <=> 5-O-(1-Carboxyvinyl)-3-phosphoshikimate. Phosphoenolpyruvate + Shikimate 3-phosphate <=> Orthophosphate + 5-O-(1-Carboxyvinyl)-3-phosphoshikimate (R03460, EC 2.5.1.19). Catalysed by 3-phosphoshikimate 1-carboxyvinyltransferase: aroA (A8O29_015000).
7. 5-O-(1-Carboxyvinyl)-3-phosphoshikimate <=> Chorismate. 5-O-(1-Carboxyvinyl)-3-phosphoshikimate <=> Chorismate + Orthophosphate (R01714, EC 4.2.3.5). Catalysed by chorismate synthase: aroC (A8O29_006825).

[Reaction sequence 11]
1. Chorismate <=> Anthranilate. Chorismate + Ammonia <=> Anthranilate + Pyruvate + H2O (R00985, EC 4.1.3.27). Catalysed by anthranilate synthase component I: A8O29_013420; anthranilate synthase/phosphoribosyltransferase: trpD (A8O29_013425). Alternatively: Chorismate + L-Glutamine <=> Anthranilate + Pyruvate + L-Glutamate (R00986, EC 4.1.3.27). Catalysed by anthranilate synthase component I: A8O29_013420; anthranilate synthase/phosphoribosyltransferase: trpD.
2. Anthranilate <=> N-(5-Phospho-D-ribosyl)anthranilate. N-(5-Phospho-D-ribosyl)anthranilate + Diphosphate <=> Anthranilate + 5-Phospho-alpha-D-ribose 1-diphosphate (R01073, EC 2.4.2.18). Catalysed by anthranilate synthase/phosphoribosyltransferase: trpD.
3. N-(5-Phospho-D-ribosyl)anthranilate <=> 1-(2-Carboxyphenylamino)-1-deoxy-D-ribulose 5-phosphate (R03509, EC 5.3.1.24). Catalysed by indole-3-glycerol phosphate synthase / phosphoribosylanthranilate isomerase: trpCF (A8O29_013430).
4. 1-(2-Carboxyphenylamino)-1-deoxy-D-ribulose 5-phosphate <=> Indoleglycerol phosphate. 1-(2-Carboxyphenylamino)-1-deoxy-D-ribulose 5-phosphate <=> Indoleglycerol phosphate + CO2 + H2O (R03508, EC 4.1.1.48). Catalysed by indole-3-glycerol phosphate synthase / phosphoribosylanthranilate isomerase: trpCF.
5. Indoleglycerol phosphate <=> L-Tryptophan. L-Serine + Indoleglycerol phosphate <=> L-Tryptophan + D-Glyceraldehyde 3-phosphate + H2O (R02722, EC 4.2.1.20). Catalysed by tryptophan synthase alpha chain: trpA (A8O29_013440); tryptophan synthase beta chain: trpB (A8O29_013435).

[Reaction sequence 12]
1. Acetyl-CoA + Oxaloacetate <=> Citrate. Citrate + CoA <=> Acetyl-CoA + H2O + Oxaloacetate (R00351, EC 2.3.3.1). Catalysed by citrate synthase: gltA (A8O29_016075).
2. Citrate <=> cis-Aconitate. Citrate <=> cis-Aconitate + H2O (R01325, EC 4.2.1.3). Catalysed by aconitate hydratase: acnA (A8O29_013065); aconitate hydratase 2 / 2-methylisocitrate dehydratase: acnB (A8O29_018960).
3. cis-Aconitate <=> Isocitrate. Isocitrate <=> cis-Aconitate + H2O (R01900, EC 4.2.1.3). Catalysed by aconitate hydratase: acnA; aconitate hydratase 2 / 2-methylisocitrate dehydratase: acnB.
4. Isocitrate <=> Glyoxylate. Isocitrate <=> Succinate + Glyoxylate (R00479, EC 4.1.3.1). Catalysed by isocitrate/methylisocitrate lyase: aceA (A8O29_021240).
5. Acetyl-CoA + Glyoxylate <=> (S)-Malate. (S)-Malate + CoA <=> Acetyl-CoA + H2O + Glyoxylate (R00472, EC 2.3.3.9). Catalysed by malate synthase: aceB (A8O29_021245).
6. (S)-Malate <=> Oxaloacetate. (S)-Malate + NAD+ <=> Oxaloacetate + NADH + H+ (R00342, EC 1.1.1.37). Catalysed by malate dehydrogenase: mdh (A8O29_002975).

[Reaction sequence 13]
1. L-Aspartate <=> 4-Phospho-L-aspartate. ATP + L-Aspartate <=> ADP + 4-Phospho-L-aspartate (R00480, EC 2.7.2.4). Catalysed by aspartate kinase: lysC (A8O29_011610), lysC (A8O29_021180); bifunctional aspartokinase / homoserine dehydrogenase 1: thrA (A8O29_019535); bifunctional aspartokinase / homoserine dehydrogenase 2: A8O29_022000.
2. 4-Phospho-L-aspartate <=> L-Aspartate 4-semialdehyde. L-Aspartate 4-semialdehyde + Orthophosphate + NADP+ <=> 4-Phospho-L-aspartate + NADPH + H+ (R02291, EC 1.2.1.11). Catalysed by aspartate-semialdehyde dehydrogenase: asd (A8O29_002060).
3. L-Aspartate 4-semialdehyde <=> L-Homoserine. L-Homoserine + NAD+ <=> L-Aspartate 4-semialdehyde + NADH + H+ (R01773, EC 1.1.1.3). Catalysed by bifunctional aspartokinase / homoserine dehydrogenase 1: thrA; bifunctional aspartokinase / homoserine dehydrogenase 2: A8O29_022000. Alternatively: L-Homoserine + NADP+ <=> L-Aspartate 4-semialdehyde + NADPH + H+ (R01775, EC 1.1.1.3). Catalysed by bifunctional aspartokinase / homoserine dehydrogenase 1: thrA; bifunctional aspartokinase / homoserine dehydrogenase 2: A8O29_022000.
4. L-Homoserine <=> O-Phospho-L-homoserine. ATP + L-Homoserine <=> ADP + O-Phospho-L-homoserine (R01771, EC 2.7.1.39). Catalysed by homoserine kinase: thrB (A8O29_019530).
5. O-Phospho-L-homoserine <=> L-Threonine. O-Phospho-L-homoserine + H2O <=> L-Threonine + Orthophosphate (R01466, EC 4.2.3.1). Catalysed by threonine synthase: thrC (A8O29_019525).

[Reaction sequence 14]
1. L-Valine <=> 3-Methyl-2-oxobutanoic acid. Reaction R01214 (A8O29_021860), as in step 5 of reaction sequence 2.
2. 3-Methyl-2-oxobutanoic acid <=> 2-Dehydropantoate. 5,10-Methylenetetrahydrofolate + 3-Methyl-2-oxobutanoic acid + H2O <=> Tetrahydrofolate + 2-Dehydropantoate (R01226, EC 2.1.2.11). Catalysed by 3-methyl-2-oxobutanoate hydroxymethyltransferase: panB (A8O29_018885).

This pathway is Biosynthesis of secondary metabolites - Scandinavium goeteborgense.
KEGG pathway sgoe01110
Class: Pathway map
